target_model_Cluster04_nrps (kaist-sbml/gem): Glycolysis/Gluconeogenesis
Organism: an organism or community that the file does not name
20 reactions and 39 genes.

- D-Glycerate 2-phosphate ⇌ Phosphoenolpyruvate + H2O in the cytoplasm. enolase (EC 4.2.1.11), encoded by SAP1_RS18320.
- Phosphoenolpyruvate + ADP + H+ → ATP + Pyruvate in the cytoplasm. pyruvate kinase (EC 2.7.1.40), encoded by SAP1_RS14745 or SAP1_RS32085.
- NAD+ + Pyruvate + CoA → Acetyl-CoA + NADH + CO2 in the cytoplasm. pyruvate dehydrogenase (EC 1.2.1, 1.2.1.51, 1.2.4.1), encoded by SAP1_RS31095 or SAP1_RS29980 or SAP1_RS31095 or SAP1_RS29980 or (SAP1_RS03860 and SAP1_RS37835 and SAP1_RS22710 and SAP1_RS22640) or SAP1_RS17345 or SAP1_RS31110 or SAP1_RS03860 or SAP1_RS11350.
- ATP + Pyruvate + Phosphate → AMP + H+ + Phosphoenolpyruvate + Diphosphate in the cytoplasm. Pyruvate,phosphate dikinase (EC 2.7.9.1), encoded by SAP1_RS29250.
- D-Fructose 1-phosphate ⇌ D-Glyceraldehyde + Dihydroxyacetone phosphate in the cytoplasm. D-Fructose 1-phosphate D-glyceraldehyde-3-phosphate-lyase (EC 4.1.2.13), encoded by SAP1_RS23445.
- D-Fructose 1,6-bisphosphate ⇌ Glyceraldehyde 3-phosphate + Dihydroxyacetone phosphate in the cytoplasm. fructose-bisphosphate aldolase (EC 4.1.2.13), encoded by SAP1_RS23445.
- Dihydroxyacetone phosphate ⇌ Glyceraldehyde 3-phosphate in the cytoplasm. triose-phosphate isomerase (EC 5.3.1.1), encoded by SCO0578 or SAP1_RS32490.
- NAD+ + Glyceraldehyde 3-phosphate + Phosphate ⇌ H+ + NADH + 3-Phospho-D-glyceroyl phosphate in the cytoplasm. glyceraldehyde-3-phosphate dehydrogenase (EC 1.2.1.12, 1.2.1.59), encoded by SAP1_RS32480 or SAP1_RS15590 or SAP1_RS32480 or SAP1_RS15590.
- 3-Phospho-D-glycerate + ATP ⇌ ADP + 3-Phospho-D-glyceroyl phosphate in the cytoplasm. phosphoglycerate kinase (EC 2.7.2.3), encoded by SAP1_RS32485.
- D-Glucose + ATP → H+ + ADP + D-Glucose 6-phosphate in the cytoplasm. glucokinase (D-glucose:ATP) (EC 2.7.1.1, 2.7.1.2), encoded by SAP1_RS11820 or SAP1_RS10465 or SAP1_RS31360 or SAP1_RS07875.
- D-Glucose 6-phosphate ⇌ D-Fructose 6-phosphate in the cytoplasm. glucose-6-phosphate isomerase (EC 5.3.1.9), encoded by SAP1_RS32510 or SAP1_RS09375.
- D-Fructose 6-phosphate + ATP → D-Fructose 1,6-bisphosphate + ADP + H+ in the cytoplasm. phosphofructokinase (EC 2.7.1.11), encoded by SAP1_RS14730 or SAP1_RS36685 or SAP1_RS31405 or SAP1_RS14730 or SAP1_RS36685 or SAP1_RS31405.
- H2O + D-Fructose 1,6-bisphosphate → D-Fructose 6-phosphate + Phosphate in the cytoplasm. fructose-bisphosphatase (EC 3.1.3.11), encoded by SAP1_RS16710.
- D-Glycerate 2-phosphate ⇌ 3-Phospho-D-glycerate in the cytoplasm. phosphoglycerate mutase (EC 5.4.2.1, 5.4.2.11, 5.4.2.12), encoded by SAP1_RS28360 or SCO6818.
- Glycogen → branching glycogen in the cytoplasm. 1,4-alpha-glucan branching enzyme (glycogen -> bglycogen) (EC 2.4.1.18), encoded by SAP1_RS38085 or SAP1_RS38090 or SAP1_RS14645.
- branching glycogen + Phosphate → D-Glucose 1-phosphate in the cytoplasm. glycogen phosphorylase (EC 2.4.1.1), encoded by SAP1_RS14620.
- D-Glucose 1-phosphate + ATP + H+ → Diphosphate + ADPglucose in the cytoplasm. glucose-1-phosphate adenylyltransferase (EC 2.7.7.27), encoded by SAP1_RS37365.
- ADPglucose → H+ + Glycogen + ADP in the cytoplasm. glycogen synthase (ADPGlc) (EC 2.4.1.21), encoded by SAP1_RS37360.
- Phosphate + Glycogen → D-Glucose 1-phosphate in the cytoplasm. glycogen phosphorylase, encoded by SAP1_RS14620.
- branching glycogen → Glycogen in the cytoplasm. glycogen debranching enzyme (bglycogen -> glycogen) (EC 2.4.1.18), encoded by SAP1_RS11330 or SAP1_RS14565 or SAP1_RS11330 or SAP1_RS14565.

Genes: SAP1_RS18320, SAP1_RS23445, SAP1_RS16710, SAP1_RS32480, SAP1_RS15590, SAP1_RS38085, SAP1_RS38090, SAP1_RS14645, SAP1_RS14620, SAP1_RS37360, SAP1_RS11330, SAP1_RS14565, SAP1_RS37365, SAP1_RS11820, SAP1_RS10465, SAP1_RS31360, SAP1_RS07875, SAP1_RS31095, SAP1_RS29980, SAP1_RS03860, SAP1_RS37835, SAP1_RS22710, SAP1_RS22640, SAP1_RS17345, SAP1_RS31110, SAP1_RS11350, SAP1_RS14730, SAP1_RS36685, SAP1_RS31405, SAP1_RS32510, SAP1_RS09375, SAP1_RS32485, SAP1_RS28360, SCO6818, SAP1_RS29250, SAP1_RS14745, SAP1_RS32085, SCO0578, SAP1_RS32490